Cardiolipin Biosynthesis CL(i-14:0/i-12:0/a-17:0/i-21:0)[rac] (SMP0432176)

Organism: Mus musculus
Category: Metabolite Pathway / Metabolic

Description
Cardiolipin (CL) is an important component of the inner mitochondrial membrane where it constitutes about 20% of the total lipid composition. It is essential for the optimal function of numerous enzymes that are involved in mitochondrial energy metabolism (Wikipedia). Cardiolipin biosynthesis occurs mainly in the mitochondria, but there also exists an alternative synthesis route for CDP-diacylglycerol that takes place in the endoplasmic reticulum. This second route may supplement this pathway. All membrane-localized enzymes are coloured dark green in the image. First, dihydroxyacetone phosphate (or glycerone phosphate) from glycolysis is used by the cytosolic enzyme glycerol-3-phosphate dehydrogenase [NAD(+)] to synthesize sn-glycerol 3-phosphate. Second, the mitochondrial outer membrane enzyme glycerol-3-phosphate acyltransferase esterifies an acyl-group to the sn-1 position of sn-glycerol 3-phosphate to form 1-acyl-sn-glycerol 3-phosphate (lysophosphatidic acid or LPA). Third, the enzyme 1-acyl-sn-glycerol-3-phosphate acyltransferase converts LPA into phosphatidic acid (PA or 1,2-diacyl-sn-glycerol 3-phosphate) by esterifying an acyl-group to the sn-2 position of the glycerol backbone. PA is then transferred to the inner mitochondrial membrane to continue cardiolipin synthesis. Fourth, magnesium-dependent phosphatidate cytidylyltransferase catalyzes the conversion of PA into CDP-diacylglycerol. Fifth, CDP-diacylglycerol--glycerol-3-phosphate 3-phosphatidyltransferase synthesizes phosphatidylglycerophosphate (PGP). Sixth, phosphatidylglycerophosphatase and protein-tyrosine phosphatase dephosphorylates PGP to form phosphatidylglycerol (PG). Last, cardiolipin synthase catalyzes the synthesis of cardiolipin by transferring a phosphatidyl group from a second CDP-diacylglycerol to PG. It requires a divalent metal cation cofactor.

Reactions among these elements
1. Dihydroxyacetone phosphate + NADH => Glycerol 3-phosphate + NAD; enzyme: Glycerol-3-phosphate dehydrogenase [NAD(+)], cytoplasmic (Gpd1)
2. Isotetradecanoyl-CoA + Glycerol 3-phosphate => Coenzyme A + LysoPA(i-14:0/0:0); enzyme: Glycerol-3-phosphate acyltransferase
3. LysoPA(i-14:0/0:0) + Isododecanoyl-CoA => PA(i-14:0/i-12:0) + Coenzyme A; enzyme: 1-Acyl-sn-glycerol-3-phosphate acyltransferase epsilon
4. Cytidine triphosphate + PA(i-14:0/i-12:0) => Pyrophosphate + CDP-DG(i-14:0/i-12:0); enzyme: Phosphatidate cytidylyltransferase 2
5. CDP-DG(i-14:0/i-12:0) + Glycerol 3-phosphate => PGP(i-14:0/i-12:0) + Cytidine monophosphate; enzyme: CDP-diacylglycerol--glycerol-3-phosphate 3-phosphatidyltransferase, mitochondrial

Proteins
Glycerol-3-phosphate dehydrogenase [NAD(+)], cytoplasmic (Gpd1, P13707); Glycerol-3-phosphate dehydrogenase [NAD(+)], cytoplasmic (Gpd1, Q5DTS5); 1-Acyl-sn-glycerol-3-phosphate acyltransferase epsilon (Agpat5, Q9D1E8); 1-acyl-sn-glycerol-3-phosphate acyltransferase epsilon (Agpat5, Q8CGN6); Phosphatidate cytidylyltransferase 2 (Cds2, Q99L43); Phosphatidate cytidylyltransferase 2 (Cds2, Q6NSU1); CDP-diacylglycerol--glycerol-3-phosphate 3-phosphatidyltransferase, mitochondrial (Pgs1, Q8BHF7); CDP-diacylglycerol--glycerol-3-phosphate 3-phosphatidyltransferase, mitochondrial (Pgs1, Q8R4R7); Phosphatidylglycerophosphatase and protein-tyrosine phosphatase 1 (Ptpmt1, Q66GT5); Phosphatidylglycerophosphatase and protein-tyrosine phosphatase 1 (Ptpmt1, Q9D622); Glycerol-3-phosphate acyltransferase; Cardiolipin synthase

Genes in the diagram
Gpam, Crls1

Metabolites
CDP-DG(a-17:0/i-21:0); CDP-DG(i-14:0/i-12:0); Coenzyme A; Cytidine monophosphate; Cytidine triphosphate; Dihydroxyacetone phosphate; Glycerol 3-phosphate; Hydrogen Ion; Isododecanoyl-CoA; Isotetradecanoyl-CoA; LysoPA(i-14:0/0:0); NAD; NADH; PA(i-14:0/i-12:0); PG(16:0/16:0); PGP(i-14:0/i-12:0); Phosphate; Pyrophosphate; Water

References
PMID 3027100, PMID 3755721, PMID 3015943, PMID 1721057, PMID 16682971, PMID 16141072